AGORA 1.03 Bordetella hinzii OH87 BAL007II: Pentose phosphate pathway
Organism: Bordetella hinzii OH87 BAL007II
12 reactions and 20 genes.

reaction | equation | compartment | EC | gene rule | PMID
5-dehydro-D-gluconate reductase | 5-Dehydro-D-gluconate + proton + Nicotinamide adenine dinucleotide phosphate - reduced <=> D-gluconate + Nicotinamide adenine dinucleotide phosphate | cytosol | 1.1.1, 1.1.1.69 | g.240068.CDS.1777 | -
gluconate 2-dehydrogenase (acceptor) | Flavin adenine dinucleotide oxidized + D-gluconate => 2-Dehydro-D-gluconate + Flavin adenine dinucleotide reduced | cytosol | - | (g.240068.CDS.1986 or g.240068.CDS.4438) or (g.240068.CDS.1859 or g.240068.CDS.4517) | -
D-Glucono-1,5-lactone lactonohydrolase | Gluconolactone + Water <=> D-gluconate + proton | cytosol | - | g.240068.CDS.128 or g.240068.CDS.412 | -
2-dehydro-3-deoxy-D-gluconate-6-phosphate | 2-Dehydro-3-deoxy-D-gluconate 6-phosphate <=> Glyceraldehyde 3-phosphate + pyruvate | cytosol | - | g.240068.CDS.2683 and g.240068.CDS.2683 | -
Transaldolase | Glyceraldehyde 3-phosphate + Sedoheptulose 7-phosphate <=> D-Erythrose 4-phosphate + D-Fructose 6-phosphate | cytosol | 2.2.1.2 | g.240068.CDS.1113 or g.240068.CDS.1872 | -
Sedoheptulose 1,7-bisphosphate D-glyceraldehyde-3-phosphate-lyase | Sedoheptulose 1,7-bisphosphate <=> Dihydroxyacetone phosphate + D-Erythrose 4-phosphate | cytosol | 4.1.2, 4.1.2.13 | g.240068.CDS.1635 | -
Transketolase | D-Erythrose 4-phosphate + D-xylulose 5-phosphate(2-) <=> D-Fructose 6-phosphate + Glyceraldehyde 3-phosphate | cytosol | 2.2.1.1 | g.240068.CDS.1706 or g.240068.CDS.675 or g.240068.CDS.885 | -
Transketolase | alpha-D-Ribose 5-phosphate + D-xylulose 5-phosphate(2-) <=> Glyceraldehyde 3-phosphate + Sedoheptulose 7-phosphate | cytosol | 2.2.1.1 | g.240068.CDS.1706 or g.240068.CDS.675 or g.240068.CDS.885 | -
Phosphoribosylpyrophosphate Synthetase | ATP + alpha-D-Ribose 5-phosphate <=> AMP + proton + 5-Phospho-alpha-D-ribose 1-diphosphate | cytosol | 2.7.6.1 | g.240068.CDS.3402 or g.240068.CDS.11 | -
Ribose-5-Phosphate Isomerase | alpha-D-Ribose 5-phosphate <=> D-ribulose 5-phosphate(2-) | cytosol | 5.3.1.6 | g.240068.CDS.4586 | -
Ribulose 5-Phosphate 3-Epimerase | D-ribulose 5-phosphate(2-) <=> D-xylulose 5-phosphate(2-) | cytosol | 5.1.3.1 | g.240068.CDS.2853 or g.240068.CDS.2763 | -
D-Xylulose 5-phosphate D-glyceraldehyde-3-phosphate-lyase | hydrogenphosphate + D-xylulose 5-phosphate(2-) => Acetyl phosphate + Glyceraldehyde 3-phosphate + Water | cytosol | - | g.240068.CDS.3351 | -

Genes: g.240068.CDS.1777, g.240068.CDS.1986, g.240068.CDS.4438, g.240068.CDS.1859, g.240068.CDS.4517, g.240068.CDS.2683, g.240068.CDS.1635, g.240068.CDS.128, g.240068.CDS.412, g.240068.CDS.3402, g.240068.CDS.11, g.240068.CDS.2853, g.240068.CDS.2763, g.240068.CDS.4586, g.240068.CDS.1113, g.240068.CDS.1872, g.240068.CDS.1706, g.240068.CDS.675, g.240068.CDS.885, g.240068.CDS.3351